GCF_964248195.1 (pascalaldo/bigg_models_data): Membrane Lipid Metabolism
Organism: an organism or community that the file does not name
6 reactions and 11 genes.
The model file names no subsystems; reactions are grouped by the subsystem or pathway that their identifiers have in BiGG, VMH, KEGG or MetaCyc, so a group may be only a fragment of its pathway.

1. Acetyl-CoA C-acetyltransferase, EC 2.3.1.9
   2 Acetyl-CoA <-> Acetoacetyl-CoA + CoA  (cytosol)
   Genes: CLOINNGCF_964248195_08960 or CLOINNGCF_964248195_08965

2. Acetyl-CoA carboxylase, EC 6.4.1.2
   Acetyl-CoA + ATP + Bicarbonate -> ADP + H+ + Malonyl CoA + Phosphate  (cytosol)
   Genes: CLOINNGCF_964248195_03755 or CLOINNGCF_964248195_03760 or (CLOINNGCF_964248195_03745 and CLOINNGCF_964248195_03750) or (CLOINNGCF_964248195_03745 and CLOINNGCF_964248195_03755) or (CLOINNGCF_964248195_03745 and CLOINNGCF_964248195_03760) or (CLOINNGCF_964248195_03750 and CLOINNGCF_964248195_03755 and CLOINNGCF_964248195_03760) or (CLOINNGCF_964248195_03745 and CLOINNGCF_964248195_03750 and CLOINNGCF_964248195_03755 and CLOINNGCF_964248195_03760) or (CLOINNGCF_964248195_03745 and CLOINNGCF_964248195_03750 and CLOINNGCF_964248195_03755 and CLOINNGCF_964248195_06290) or (CLOINNGCF_964248195_03750 and CLOINNGCF_964248195_03755 and CLOINNGCF_964248195_03760 and CLOINNGCF_964248195_06290)

3. Acyl-CoA dehydrogenase (decanoyl-CoA), EC 1.3.99.3
   Decanoyl-CoA (n-C10:0CoA) + FAD <-> Trans-Dec-2-enoyl-CoA + FADH2  (cytosol)

4. 3-hydroxyacyl-CoA dehydrogenase (acetoacetyl-CoA), EC 1.1.1.35
   (S)-3-Hydroxybutanoyl-CoA + NAD+ -> Acetoacetyl-CoA + H+ + NADH  (cytosol)
   Genes: CLOINNGCF_964248195_08940

5. Acyl-CoA dehydrogenase (butanoyl-CoA), EC 1.3.3.6, 1.3.8.1, 1.3.8.7, 1.3.99.-, 1.3.99.3
   Butanoyl-CoA + FAD -> Crotonoyl-CoA + FADH2  (cytosol)

6. Acyl-CoA dehydrogenase (butanoyl-CoA)
   Crotonoyl-CoA + FADH2 -> Butanoyl-CoA + FAD  (cytosol)
   Genes: CLOINNGCF_964248195_08945 or CLOINNGCF_964248195_08950 or CLOINNGCF_964248195_08955